A KEGG organism pathway
Organism: Brucella abortus bv. 1 9-941 (Prokaryotes > Bacteria > Alphaproteobacteria > Brucella) (part 5 of 8)
The steps and any description are KEGG's general ones. This genome's genes are matched to them by orthology.

Further reactions:
  Geranylgeranyl diphosphate <=> Prephytoene diphosphate. 2 Geranylgeranyl diphosphate <=> Diphosphate + Prephytoene diphosphate (R02065, EC 2.5.1.32). Catalysed by 15-cis-phytoene synthase: BruAb1_0905.
  Prephytoene diphosphate <=> 15-cis-Phytoene. Prephytoene diphosphate <=> Diphosphate + 15-cis-Phytoene (R04218, EC 2.5.1.32). Catalysed by 15-cis-phytoene synthase: BruAb1_0905.
  trans-Anhydromevalonate 5-phosphate <=> Isopentenyl phosphate. trans-Anhydromevalonate 5-phosphate <=> Isopentenyl phosphate + CO2 (R12895, EC 4.1.1.126). Catalysed by flavin prenyltransferase: BruAb2_0888.
  (5S,6S)-6-Amino-5-hydroxycyclohexa-1,3-diene-1-carboxylate <=> (1R,6S)-6-Amino-5-oxocyclohex-2-ene-1-carboxylate (R09707, EC 5.3.3.17). Catalysed by trans-2,3-dihydro-3-hydroxyanthranilate isomerase: BruAb1_1370.
  5-Oxopentanoate <=> Glutarate. 5-Oxopentanoate + NAD+ + H2O <=> Glutarate + NADH + H+ (R02401, EC 1.2.1.20). Catalysed by succinate-semialdehyde dehydrogenase / glutarate-semialdehyde dehydrogenase: gabD, BruAb2_0802, BruAb2_1016.
  Glutarate <=> Glutaryl-CoA. Glutarate + Succinyl-CoA <=> Glutaryl-CoA + Succinate (R13035, EC 2.8.3.-). Catalysed by glutaryl-CoA transferase: BruAb2_0220.
  Glutaryl-CoA <=> Crotonoyl-CoA. Glutaryl-CoA + Electron-transferring flavoprotein <=> Crotonoyl-CoA + Reduced electron-transferring flavoprotein + CO2 (R02488, EC 1.3.8.6). Catalysed by glutaryl-CoA dehydrogenase: BruAb1_1091.
  Chorismate <=> Isochorismate (R01717, EC 5.4.4.2). Catalysed by isochorismate synthase: entC (BruAb2_0016).
  D-Lysine <=> 6-Amino-2-oxohexanoate (R13034). Catalysed by D-lysine oxidase: BruAb2_0596.
  Delta1-Piperideine-2-carboxylate <=> L-Pipecolate. L-Pipecolate + NADP+ <=> Delta1-Piperideine-2-carboxylate + NADPH + H+ (R02203, EC 1.5.1.21). Catalysed by delta1-piperideine-2-carboxylate reductase: BruAb2_0939.
  L-Pipecolate <=> (S)-2,3,4,5-Tetrahydropyridine-2-carboxylate. (S)-2,3,4,5-Tetrahydropyridine-2-carboxylate <=> L-Pipecolate (R08414). Catalysed by L-pipecolate oxidase: BruAb2_0328.
  L-2-Aminoadipate 6-semialdehyde <=> L-2-Aminoadipate (R13037). Catalysed by L-aminoadipate-semialdehyde dehydrogenase: BruAb2_0325.
  2-Oxoadipate <=> (R)-2-Hydroxyglutarate. 2-Oxoadipate + Oxygen <=> (R)-2-Hydroxyglutarate + CO2 (R13011, EC 1.13.11.93). Catalysed by 2-oxoadipate dioxygenase/decarboxylase: BruAb2_0326.
  Hydroxypyruvate <=> D-Glycerate. D-Glycerate + NAD+ <=> Hydroxypyruvate + NADH + H+ (R01388, EC 1.1.1.26, 1.1.1.81). Catalysed by glyoxylate reductase: BruAb1_2150; glyoxylate/hydroxypyruvate reductase: BruAb1_0005.
  D-Glycerate <=> 2-Phospho-D-glycerate. D-Glycerate + ATP <=> 2-Phospho-D-glycerate + ADP (R08572, EC 2.7.1.165). Catalysed by glycerate 2-kinase: BruAb1_0381.
  2-Phosphoglycolate <=> Glycolate. 2-Phosphoglycolate + H2O <=> Glycolate + Orthophosphate (R01334, EC 3.1.3.18). Catalysed by phosphoglycolate phosphatase: BruAb1_0313, BruAb1_1007, cbbZ (BruAb1_1013).
  Glycolate + Oxygen <=> Glyoxylate + Hydrogen peroxide (R00475, EC 1.1.3.15). Catalysed by glycolate dehydrogenase FAD-linked subunit: glcD (BruAb2_0175); glycolate dehydrogenase FAD-binding subunit: glcE (BruAb2_0176); glycolate dehydrogenase iron-sulfur subunit: glcF (BruAb2_0177).
  Hydroxypyruvate <=> D-Glycerate. D-Glycerate + NADP+ <=> Hydroxypyruvate + NADPH + H+ (R01392, EC 1.1.1.79, 1.1.1.81). Catalysed by glyoxylate/hydroxypyruvate reductase: BruAb1_0005.
  D-Ribulose 1-phosphate <=> Glycerone phosphate. D-Ribulose 1-phosphate <=> Glycerone phosphate + Glycolaldehyde (R12696, EC 4.1.2.17). Catalysed by L-fuculose-phosphate aldolase: BruAb2_1049.
  2,5-Diamino-6-(5-phospho-D-ribosylamino)pyrimidin-4(3H)-one <=> 5-Amino-6-(5'-phosphoribosylamino)uracil. 2,5-Diamino-6-(5-phospho-D-ribosylamino)pyrimidin-4(3H)-one + H2O <=> 5-Amino-6-(5'-phosphoribosylamino)uracil + Ammonia (R03459, EC 3.5.4.26). Catalysed by diaminohydroxyphosphoribosylaminopyrimidine deaminase / 5-amino-6-(5-phosphoribosylamino)uracil reductase: ribD (BruAb1_0783).
  5-Amino-6-(5'-phosphoribosylamino)uracil <=> 5-Amino-6-(5'-phospho-D-ribitylamino)uracil. 5-Amino-6-(5'-phospho-D-ribitylamino)uracil + NADP+ <=> 5-Amino-6-(5'-phosphoribosylamino)uracil + NADPH + H+ (R03458, EC 1.1.1.193). Catalysed by diaminohydroxyphosphoribosylaminopyrimidine deaminase / 5-amino-6-(5-phosphoribosylamino)uracil reductase: ribD.
  5-Amino-6-(1-D-ribitylamino)uracil + L-3,4-Dihydroxybutan-2-one 4-phosphate <=> 6,7-Dimethyl-8-(D-ribityl)lumazine. 5-Amino-6-(1-D-ribitylamino)uracil + L-3,4-Dihydroxybutan-2-one 4-phosphate <=> 6,7-Dimethyl-8-(D-ribityl)lumazine + 2 H2O + Orthophosphate (R04457, EC 2.5.1.78). Catalysed by 6,7-dimethyl-8-ribityllumazine synthase: ribH-1 (BruAb1_0785), ribH-2 (BruAb2_0535).
  6,7-Dimethyl-8-(D-ribityl)lumazine <=> Riboflavin. 2 6,7-Dimethyl-8-(D-ribityl)lumazine <=> Riboflavin + 5-Amino-6-(1-D-ribitylamino)uracil (R00066, EC 2.5.1.9). Catalysed by riboflavin synthase: ribE (BruAb1_0784).
  Riboflavin <=> FMN. ATP + Riboflavin <=> ADP + FMN (R00549, EC 2.7.1.26). Catalysed by riboflavin kinase / FMN adenylyltransferase: ribF (BruAb2_0196).
  FMN <=> FAD. ATP + FMN <=> Diphosphate + FAD (R00161, EC 2.7.7.2). Catalysed by riboflavin kinase / FMN adenylyltransferase: ribF.
  1-Deoxy-D-xylulose 5-phosphate + Iminoglycine + Thiocarboxy-[sulfur-carrier protein] <=> 2-[(2R,5Z)-2-Carboxy-4-methylthiazol-5(2H)-ylidene]ethyl phosphate. 1-Deoxy-D-xylulose 5-phosphate + Iminoglycine + Thiocarboxy-[sulfur-carrier protein] <=> 2-[(2R,5Z)-2-Carboxy-4-methylthiazol-5(2H)-ylidene]ethyl phosphate + Sulfur-carrier protein + 2 H2O (R10247, EC 2.8.1.10). Catalysed by thiazole synthase: thiG (BruAb1_0210).
  4-Amino-5-hydroxymethyl-2-methylpyrimidine diphosphate + 2-(2-Carboxy-4-methylthiazol-5-yl)ethyl phosphate <=> Thiamin monophosphate. 4-Amino-5-hydroxymethyl-2-methylpyrimidine diphosphate + 2-(2-Carboxy-4-methylthiazol-5-yl)ethyl phosphate <=> Thiamin monophosphate + Diphosphate + CO2 (R10712, EC 2.5.1.3). Catalysed by thiamine-phosphate pyrophosphorylase: BruAb1_0209, BruAb1_1692.
  Demethylmenaquinol <=> Menaquinol. Demethylmenaquinol + S-Adenosyl-L-methionine <=> Menaquinol + S-Adenosyl-L-homocysteine (R09736, EC 2.1.1.163). Catalysed by demethylmenaquinone methyltransferase / 2-methoxy-6-polyprenyl-1,4-benzoquinol methylase: ubiE.
  2-Polyprenyl-6-methoxyphenol <=> 2-Methoxy-6-all-trans-polyprenyl-1,4-benzoquinol. 2-Polyprenyl-6-methoxyphenol + Oxygen <=> 2-Methoxy-6-all-trans-polyprenyl-1,4-benzoquinol + H2O (R12658, EC 1.14.13.-). Catalysed by 2-octaprenyl-6-methoxyphenol hydroxylase: BruAb1_1875, ubiH (BruAb2_0651).
  D-Xylulose <=> D-Xylulose 5-phosphate. ATP + D-Xylulose <=> ADP + D-Xylulose 5-phosphate (R01639, EC 2.7.1.17). Catalysed by xylulokinase: xylB (BruAb1_0570).
  trans-Cinnamate <=> cis-3-(3-Carboxyethenyl)-3,5-cyclohexadiene-1,2-diol. trans-Cinnamate + Oxygen + NADH + H+ <=> cis-3-(3-Carboxyethenyl)-3,5-cyclohexadiene-1,2-diol + NAD+ (R06783, EC 1.14.12.19). Catalysed by 3-phenylpropionate/trans-cinnamate dioxygenase ferredoxin reductase component: BruAb2_0502.
  5-Carboxy-2-pentenoyl-CoA <=> (3S)-3-Hydroxyadipyl-CoA. 5-Carboxy-2-pentenoyl-CoA + H2O <=> (3S)-3-Hydroxyadipyl-CoA (R06942, EC 4.2.1.17). Catalysed by enoyl-CoA hydratase: BruAb1_2157, BruAb2_1027; 3-hydroxyacyl-CoA dehydrogenase / enoyl-CoA hydratase / 3-hydroxybutyryl-CoA epimerase: fadB.
  (3S)-3-Hydroxyadipyl-CoA <=> 3-Oxoadipyl-CoA. (3S)-3-Hydroxyadipyl-CoA + NAD+ <=> 3-Oxoadipyl-CoA + NADH + H+ (R06941, EC 1.1.1.157, 1.1.1.35). Catalysed by 3-hydroxybutyryl-CoA dehydrogenase: hbd (BruAb1_1945), BruAb2_1026; 3-hydroxyacyl-CoA dehydrogenase / enoyl-CoA hydratase / 3-hydroxybutyryl-CoA epimerase: fadB.
  Coproporphyrin III <=> Fe-coproporphyrin III. Fe-coproporphyrin III + 2 H+ <=> Coproporphyrin III + Fe2+ (R11329, EC 4.99.1.9). Catalysed by protoporphyrin/coproporphyrin ferrochelatase: hemH.
  Nicotinate D-ribonucleotide <=> Deamino-NAD+. ATP + Nicotinate D-ribonucleotide <=> Diphosphate + Deamino-NAD+ (R03005, EC 2.7.7.18). Catalysed by nicotinate-nucleotide adenylyltransferase: nadD (BruAb1_1821).
  Deamino-NAD+ <=> NAD+. ATP + Deamino-NAD+ + Ammonia <=> AMP + Diphosphate + NAD+ (R00189, EC 6.3.1.5). Catalysed by NAD+ synthase: nadE (BruAb1_1020).
  Glycine <=> Iminoglycine. Glycine + Oxygen <=> Iminoglycine + Hydrogen peroxide (R07463, EC 1.4.3.19). Catalysed by glycine oxidase: BruAb1_0212.
  Oxaloacetate <=> L-Aspartate. L-Aspartate + 2-Oxoglutarate <=> Oxaloacetate + L-Glutamate (R00355, EC 2.6.1.1). Catalysed by aspartate aminotransferase: aspC.
  Glycine <=> 5-Aminolevulinate. Succinyl-CoA + Glycine <=> 5-Aminolevulinate + CoA + CO2 (R00830, EC 2.3.1.37). Catalysed by 5-aminolevulinate synthase: hemA (BruAb1_0345).
  Sirohydrochlorin <=> Siroheme. Siroheme + 2 H+ <=> Fe2+ + Sirohydrochlorin (R02864, EC 4.99.1.4). Catalysed by uroporphyrin-III C-methyltransferase / precorrin-2 dehydrogenase / sirohydrochlorin ferrochelatase: cysG.
  Anthraniloyl-CoA <=> 2-Methylquinolin-4-ol. Anthraniloyl-CoA + 2 Malonyl-CoA <=> 2-Methylquinolin-4-ol + 3 CO2 + 3 CoA (R12049, EC 2.3.1.-). Catalysed by acyl carrier protein: acpP (BruAb1_0481).
  Indoleglycerol phosphate <=> Indole. Indoleglycerol phosphate <=> Indole + D-Glyceraldehyde 3-phosphate (R02340, EC 4.2.1.20). Catalysed by tryptophan synthase alpha chain: trpA; tryptophan synthase beta chain: trpB.
  Acetate <=> Acetyl phosphate. ATP + Acetate <=> ADP + Acetyl phosphate (R00315, EC 2.7.2.1). Catalysed by acetate kinase: BruAb2_0815.
  Acetate <=> Acetyl-CoA. ATP + Acetate + CoA <=> AMP + Diphosphate + Acetyl-CoA (R00235, EC 6.2.1.1). Catalysed by acetyl-CoA synthetase: BruAb1_1791.
  5,10-Methylenetetrahydrofolate <=> 5-Methyltetrahydrofolate. 5-Methyltetrahydrofolate + NAD+ <=> 5,10-Methylenetetrahydrofolate + NADH + H+ (R07168, EC 1.5.1.54). Catalysed by methylenetetrahydrofolate reductase (NADH): metF (BruAb1_1445).
  Thiamin monophosphate <=> Thiamine. Thiamin monophosphate + H2O <=> Thiamine + Orthophosphate (R02135, EC 3.1.3.1). Catalysed by alkaline phosphatase: phoA.
  Thiamine <=> Thiamin diphosphate. ATP + Thiamine <=> AMP + Thiamin diphosphate (R00619, EC 2.7.6.2). Catalysed by thiamine pyrophosphokinase: BruAb1_1741.
  2-trans,6-trans-Farnesal <=> Farnesoic acid. 2-trans,6-trans-Farnesal + NAD+ + H2O <=> Farnesoic acid + NADH + H+ (R08146, EC 1.2.1.3). Catalysed by aldehyde dehydrogenase (NAD+): BruAb2_0555, BruAb2_0954.
  Uracil <=> 5,6-Dihydrouracil. 5,6-Dihydrouracil + NAD+ <=> Uracil + NADH + H+ (R00977, EC 1.3.1.1). Catalysed by dihydropyrimidine dehydrogenase (NAD+) subunit PreT: BruAb1_0309; dihydropyrimidine dehydrogenase (NAD+) subunit PreA: BruAb1_0308.
  Thymine <=> (R)-5,6-Dihydrothymine. (R)-5,6-Dihydrothymine + NAD+ <=> Thymine + NADH + H+ (R11026, EC 1.3.1.1). Catalysed by dihydropyrimidine dehydrogenase (NAD+) subunit PreT: BruAb1_0309; dihydropyrimidine dehydrogenase (NAD+) subunit PreA: BruAb1_0308.
  5-Hydroxyisourate <=> 5-Hydroxy-2-oxo-4-ureido-2,5-dihydro-1H-imidazole-5-carboxylate. 5-Hydroxyisourate + H2O <=> 5-Hydroxy-2-oxo-4-ureido-2,5-dihydro-1H-imidazole-5-carboxylate (R06601, EC 3.5.2.17). Catalysed by 5-hydroxyisourate hydrolase: BruAb1_0530.
  (S)-Allantoin <=> Allantoate. (S)-Allantoin + H2O <=> Allantoate (R02425, EC 3.5.2.5). Catalysed by allantoinase: BruAb1_0373.
  L-Threonine <=> 2-Oxobutanoate. L-Threonine <=> 2-Oxobutanoate + Ammonia (R00996, EC 4.3.1.19). Catalysed by threonine dehydratase: BruAb1_1056.
  S-Adenosyl-L-homocysteine <=> S-Ribosyl-L-homocysteine. S-Adenosyl-L-homocysteine + H2O <=> S-Ribosyl-L-homocysteine + Adenine (R00194, EC 3.2.2.9). Catalysed by adenosylhomocysteine nucleosidase: BruAb2_0822.
  7,8-Dihydroneopterin 3'-triphosphate <=> 6-Pyruvoyltetrahydropterin. 7,8-Dihydroneopterin 3'-triphosphate <=> 6-Pyruvoyltetrahydropterin + Triphosphate (R04286, EC 4.2.3.12). Catalysed by 6-pyruvoyltetrahydropterin/6-carboxytetrahydropterin synthase: BruAb1_1949.
  N-Acetyl-D-mannosamine <=> N-Acetyl-D-mannosamine 6-phosphate. ATP + N-Acetyl-D-mannosamine <=> ADP + N-Acetyl-D-mannosamine 6-phosphate (R02705, EC 2.7.1.60). Catalysed by N-acetylmannosamine-6-phosphate 2-epimerase / N-acetylmannosamine kinase: BruAb2_0790.
  Ammonia <=> L-Glutamine. ATP + L-Glutamate + Ammonia <=> ADP + Orthophosphate + L-Glutamine (R00253, EC 6.3.1.2). Catalysed by glutamine synthetase: glnA (BruAb1_1009), BruAb2_0464, BruAb2_0499.
  (2R)-3-Sulfolactate <=> 3-Sulfopyruvate. (2R)-3-Sulfolactate + NAD+ <=> 3-Sulfopyruvate + NADH + H+ (R07136, EC 1.1.1.37). Catalysed by malate dehydrogenase: mdh.
  L-Tyrosine <=> 3-(4-Hydroxyphenyl)pyruvate. L-Tyrosine + 2-Oxoglutarate <=> 3-(4-Hydroxyphenyl)pyruvate + L-Glutamate (R00734, EC 2.6.1.1, 2.6.1.9). Catalysed by aspartate aminotransferase: aspC; histidinol-phosphate aminotransferase: BruAb1_0653, hisC.
  Propanoyl-CoA <=> Propenoyl-CoA. Electron-transferring flavoprotein + Propanoyl-CoA <=> Reduced electron-transferring flavoprotein + Propenoyl-CoA (R04432, EC 1.3.8.1). Catalysed by butyryl-CoA dehydrogenase: BruAb2_0775.
  3-Oxopropanoate <=> Acetyl-CoA. 3-Oxopropanoate + CoA + NAD+ <=> Acetyl-CoA + CO2 + NADH + H+ (R00705, EC 1.2.1.18, 1.2.1.27). Catalysed by malonate-semialdehyde dehydrogenase (acetylating) / methylmalonate-semialdehyde dehydrogenase: mmsA (BruAb1_1811).
  3-Oxopropanoate <=> Acetyl-CoA. 3-Oxopropanoate + CoA + NADP+ <=> Acetyl-CoA + CO2 + NADPH + H+ (R00706, EC 1.2.1.18). Catalysed by malonate-semialdehyde dehydrogenase (acetylating) / methylmalonate-semialdehyde dehydrogenase: mmsA.
  2-Hydroxy-5-carboxymethylmuconate semialdehyde <=> 5-Carboxymethyl-2-hydroxymuconate. 2-Hydroxy-5-carboxymethylmuconate semialdehyde + NAD+ + H2O <=> 5-Carboxymethyl-2-hydroxymuconate + NADH + H+ (R04418, EC 1.2.1.60). Catalysed by 5-carboxymethyl-2-hydroxymuconic-semialdehyde dehydrogenase: BruAb2_1097.
  5-Carboxymethyl-2-hydroxymuconate <=> 5-Carboxy-2-oxohept-3-enedioate (R04379, EC 5.3.3.10). Catalysed by 5-carboxymethyl-2-hydroxymuconate isomerase: hpcD (BruAb2_1098).
  Acetoacetate <=> (R)-3-Hydroxybutanoate. (R)-3-Hydroxybutanoate + NAD+ <=> Acetoacetate + NADH + H+ (R01361, EC 1.1.1.30). Catalysed by 3-hydroxybutyrate dehydrogenase: BruAb1_1762.
  3-Aminopropanal <=> beta-Alanine. 3-Aminopropanal + NAD+ + H2O <=> beta-Alanine + NADH + H+ (R00904, EC 1.2.1.3). Catalysed by aldehyde dehydrogenase (NAD+): BruAb2_0555, BruAb2_0954.
  8-Amino-7-(carboxyamino)nonanoate <=> Dethiobiotin. 8-Amino-7-(carboxyamino)nonanoate + ATP <=> Dethiobiotin + ADP + Orthophosphate (R12934, EC 6.3.3.3). Catalysed by dethiobiotin synthetase: bioD.
  UDP-2-acetamido-2-deoxy-alpha-D-ribo-hex-3-uluronate <=> UDP-2-acetamido-3-amino-2,3-dideoxy-alpha-D-glucuronate. UDP-2-acetamido-2-deoxy-alpha-D-ribo-hex-3-uluronate + L-Glutamate <=> UDP-2-acetamido-3-amino-2,3-dideoxy-alpha-D-glucuronate + 2-Oxoglutarate (R10141, EC 2.6.1.98). Catalysed by UDP-2-acetamido-2-deoxy-ribo-hexuluronate aminotransferase: BruAb1_1588.
  1D-myo-Inositol 3-phosphate <=> myo-Inositol. 1D-myo-Inositol 3-phosphate + H2O <=> myo-Inositol + Orthophosphate (R01187, EC 3.1.3.25). Catalysed by myo-inositol-1(or 4)-monophosphatase: BruAb1_1696, BruAb2_0208, BruAb2_0513.
  Agmatine <=> Putrescine. Agmatine + H2O <=> Putrescine + Urea (R01157, EC 3.5.3.11). Catalysed by agmatinase: BruAb1_0803, BruAb1_1933.
  N4-Acetylaminobutanal <=> 4-Acetamidobutanoate. N4-Acetylaminobutanal + NAD+ + H2O <=> 4-Acetamidobutanoate + NADH + H+ (R05050, EC 1.2.1.3). Catalysed by aldehyde dehydrogenase (NAD+): BruAb2_0555, BruAb2_0954.
  2-Oxo-2,3-dihydrofuran-5-acetate <=> 3-Oxoadipate. 2-Oxo-2,3-dihydrofuran-5-acetate + H2O <=> 3-Oxoadipate (R02991, EC 3.1.1.24). Catalysed by 3-oxoadipate enol-lactonase: pcaL (BruAb2_0583).
  1-Acyl-sn-glycerol 3-phosphate <=> Phosphatidate. Phosphatidate + CoA <=> 1-Acyl-sn-glycerol 3-phosphate + Acyl-CoA (R02241, EC 2.3.1.51). Catalysed by 1-acyl-sn-glycerol-3-phosphate acyltransferase: BruAb1_1969.
  (S)-1-Pyrroline-5-carboxylate <=> L-Proline. L-Proline + NAD+ <=> (S)-1-Pyrroline-5-carboxylate + NADH + H+ (R01248, EC 1.5.1.2). Catalysed by pyrroline-5-carboxylate reductase: proC.
  3-(Methylthio)propanoyl-CoA <=> 3-(Methylthio)acryloyl-CoA. 3-(Methylthio)propanoyl-CoA + Acceptor <=> 3-(Methylthio)acryloyl-CoA + Reduced acceptor (R11130, EC 1.3.99.41). Catalysed by 3-(methylsulfanyl)propanoyl-CoA dehydrogenase: BruAb1_0435, BruAb2_0437.
  Prephenate <=> 3-(4-Hydroxyphenyl)pyruvate. Prephenate + NAD+ <=> 3-(4-Hydroxyphenyl)pyruvate + CO2 + NADH + H+ (R01728, EC 1.3.1.12). Catalysed by cyclohexadieny/prephenate dehydrogenase: tyrC (BruAb1_1964).
  L-Arogenate <=> L-Tyrosine. L-Arogenate + NAD+ <=> L-Tyrosine + CO2 + NADH + H+ (R00732, EC 1.3.1.43). Catalysed by cyclohexadieny/prephenate dehydrogenase: tyrC.
  L-Arogenate <=> L-Phenylalanine. L-Arogenate <=> L-Phenylalanine + H2O + CO2 (R00691, EC 4.2.1.51). Catalysed by prephenate dehydratase: pheA.
  GDP-4-amino-4,6-dideoxy-alpha-D-mannose <=> GDP-N-formyl-alpha-D-perosamine. 10-Formyltetrahydrofolate + GDP-4-amino-4,6-dideoxy-alpha-D-mannose <=> Tetrahydrofolate + GDP-N-formyl-alpha-D-perosamine (R12790, EC 2.1.2.14). Catalysed by GDP-perosamine N-formyltransferase: BruAb1_0540.
  Betaine aldehyde <=> Betaine. Betaine aldehyde + NAD+ + H2O <=> Betaine + NADH + 2 H+ (R02565, EC 1.2.1.8). Catalysed by betaine-aldehyde dehydrogenase: betB (BruAb1_0574).
  Betaine aldehyde <=> Betaine. Betaine aldehyde + NADP+ + H2O <=> Betaine + NADPH + 2 H+ (R02566, EC 1.2.1.8). Catalysed by betaine-aldehyde dehydrogenase: betB.
  Nitrate <=> Nitrite. Nitrate + Hydroquinone <=> Nitrite + Quinone + H2O (R09497, EC 1.7.5.1). Catalysed by nitrate reductase / nitrite oxidoreductase, alpha subunit: narG; nitrate reductase / nitrite oxidoreductase, beta subunit: narH; nitrate reductase gamma subunit: narI.
  D-Glucose 1-phosphate <=> D-Glucose 6-phosphate (R08639, EC 5.4.2.2). Catalysed by phosphoglucomutase: pgm.
  Thiosulfate <=> Tetrathionate. 2 Thiosulfate + 2 Ferricytochrome c <=> Tetrathionate + 2 Ferrocytochrome c (R00029, EC 1.8.2.2). Catalysed by thiosulfate dehydrogenase: BruAb2_0829.
  Hexadecanoic acid <=> Palmitoyl-CoA. ATP + Hexadecanoic acid + CoA <=> AMP + Palmitoyl-CoA + Diphosphate (R01280, EC 6.2.1.3). Catalysed by long-chain-fatty-acid---CoA ligase: fadD (BruAb1_0315).
  Ubiquinone + NADH + H+ => Ubiquinol + NAD+. Ubiquinone + NADH + H+ + 4 H+ <=> Ubiquinol + NAD+ + 4 H+ (R11945, EC 7.1.1.2). Catalysed by NADH-quinone oxidoreductase subunit A: nuoA (BruAb1_0816); NADH-quinone oxidoreductase subunit B: nuoB (BruAb1_0817); NADH-quinone oxidoreductase subunit C: nuoC (BruAb1_0818); NADH-quinone oxidoreductase subunit D: nuoD (BruAb1_0819), subunit; NADH-quinone oxidoreductase subunit E: nuoE (BruAb1_0820); NADH-quinone oxidoreductase subunit F: nuoF (BruAb1_0821); NADH-quinone oxidoreductase subunit G: nuoG (BruAb1_0822); NADH-quinone oxidoreductase subunit H: nuoH (BruAb1_0823); NADH-quinone oxidoreductase subunit I: nuoI (BruAb1_0824); NADH-quinone oxidoreductase subunit J: nuoJ (BruAb1_0825); NADH-quinone oxidoreductase subunit K: nuoK (BruAb1_0826); NADH-quinone oxidoreductase subunit L: nuoL (BruAb1_0827); NADH-quinone oxidoreductase subunit M: nuoM (BruAb1_0828); NADH-quinone oxidoreductase subunit N: nuoN (BruAb1_0829).
  D-Ribose 5-phosphate <=> 5-Phospho-alpha-D-ribose 1-diphosphate. ATP + D-Ribose 5-phosphate <=> AMP + 5-Phospho-alpha-D-ribose 1-diphosphate (R01049, EC 2.7.6.1). Catalysed by ribose-phosphate pyrophosphokinase: prsA (BruAb1_1522).
  2-Oxoadipate <=> Glutaryl-CoA. 2-Oxoadipate + CoA + NAD+ <=> Glutaryl-CoA + CO2 + NADH + H+ (R01933, EC 1.2.1.-). Catalysed by dihydrolipoyl dehydrogenase: lpdA-1, lpdA-2, lpdA-3; 2-oxoglutarate dehydrogenase E2 component (dihydrolipoamide succinyltransferase): sucB.
  Malonyl-[acyl-carrier protein] + Hexadecanoyl-[acp] <=> 3-Oxostearoyl-[acp]. Hexadecanoyl-[acp] + Malonyl-[acyl-carrier protein] <=> 3-Oxostearoyl-[acp] + Acyl-carrier protein + CO2 (R07762, EC 2.3.1.179, 2.3.1.41). Catalysed by 3-oxoacyl-[acyl-carrier-protein] synthase I: fabB; 3-oxoacyl-[acyl-carrier-protein] synthase II: fabF, BruAb1_0865, BruAb1_0866.
  3-Oxostearoyl-[acp] <=> (3R)-3-Hydroxyoctadecanoyl-[acyl-carrier protein]. 3-Oxostearoyl-[acp] + NADPH + H+ <=> (3R)-3-Hydroxyoctadecanoyl-[acyl-carrier protein] + NADP+ (R07763, EC 1.1.1.100). Catalysed by 3-oxoacyl-[acyl-carrier protein] reductase: fabG, BruAb2_0030, BruAb2_0455, BruAb2_0805, BruAb2_0953.
  (3R)-3-Hydroxyoctadecanoyl-[acyl-carrier protein] <=> (2E)-Octadecenoyl-[acp]. (3R)-3-Hydroxyoctadecanoyl-[acyl-carrier protein] <=> (2E)-Octadecenoyl-[acp] + H2O (R07764, EC 2.3.1.-, 4.2.1.-). Catalysed by 3-hydroxyacyl-[acyl-carrier-protein] dehydratase: fabZ.
  (2E)-Octadecenoyl-[acp] <=> Octadecanoyl-[acyl-carrier protein]. (2E)-Octadecenoyl-[acp] + NADH + H+ <=> Octadecanoyl-[acyl-carrier protein] + NAD+ (R07765, EC 1.3.1.9). Catalysed by enoyl-[acyl-carrier protein] reductase I: fabI-1, fabI-2.
  Retinol <=> Retinal. Retinol + NAD+ <=> Retinal + NADH + H+ (R02124, EC 1.1.1.1). Catalysed by alcohol dehydrogenase: BruAb1_0864, BruAb2_0498; S-(hydroxymethyl)glutathione dehydrogenase / alcohol dehydrogenase: BruAb1_0127; alcohol dehydrogenase, propanol-preferring: BruAb1_0198.
  CoA <=> Acyl-carrier protein. CoA + Apo-[acyl-carrier protein] <=> Adenosine 3',5'-bisphosphate + Acyl-carrier protein (R01625, EC 2.7.8.7). Catalysed by holo-[acyl-carrier protein] synthase: acpS (BruAb1_0676).
  Pantetheine 4'-phosphate <=> Dephospho-CoA. Dephospho-CoA + H2O <=> Pantetheine 4'-phosphate + AMP (R03036, EC 3.6.1.9). Catalysed by nucleoside triphosphate diphosphatase: BruAb1_1072.
  Acetoacetyl-CoA <=> (S)-3-Hydroxybutanoyl-CoA. (S)-3-Hydroxybutanoyl-CoA + NADP+ <=> Acetoacetyl-CoA + NADPH + H+ (R01976, EC 1.1.1.157). Catalysed by 3-hydroxybutyryl-CoA dehydrogenase: hbd, BruAb2_1026.
  (S)-3-Hydroxybutanoyl-CoA <=> (R)-3-Hydroxybutanoyl-CoA (R03276, EC 5.1.2.3). Catalysed by 3-hydroxyacyl-CoA dehydrogenase / enoyl-CoA hydratase / 3-hydroxybutyryl-CoA epimerase: fadB.
  3-Oxopropanoate <=> beta-Alanine. L-Alanine + 3-Oxopropanoate <=> Pyruvate + beta-Alanine (R00907, EC 2.6.1.18). Catalysed by beta-alanine--pyruvate transaminase: BruAb2_0307.
  Propanoyl-CoA <=> Enzyme N6-(S-propyldihydrolipoyl)lysine. Propanoyl-CoA + Enzyme N6-(dihydrolipoyl)lysine <=> CoA + Enzyme N6-(S-propyldihydrolipoyl)lysine (R10998, EC 2.3.1.168). Catalysed by 2-oxoisovalerate dehydrogenase E2 component (dihydrolipoyl transacylase): BruAb2_0698.
  Fumarate <=> L-Aspartate. L-Aspartate <=> Fumarate + Ammonia (R00490, EC 4.3.1.1). Catalysed by aspartate ammonia-lyase: aspA (BruAb1_1934).
  L-Glutamate <=> L-Glutamine. L-Glutamine + H2O <=> L-Glutamate + Ammonia (R00256, EC 3.5.1.2, 6.3.5.5). Catalysed by glutaminase: BruAb2_0841; carbamoyl-phosphate synthase large subunit: carB; carbamoyl-phosphate synthase small subunit: carA; phosphoribosylformylglycinamidine synthase subunit PurQ / glutaminase: purQ.
  L-Glutamate <=> D-Glutamate (R00260, EC 5.1.1.3). Catalysed by glutamate racemase: murI (BruAb1_1200).
  2-Oxoglutarate <=> L-Glutamate. 2 L-Glutamate + NADP+ <=> L-Glutamine + 2-Oxoglutarate + NADPH + H+ (R00114, EC 1.4.1.13). Catalysed by glutamate synthase (NADPH) large chain: gltB; glutamate synthase (NADPH) small chain: gltD.
  L-Glutamate <=> (S)-1-Pyrroline-5-carboxylate. (S)-1-Pyrroline-5-carboxylate + NAD+ + 2 H2O <=> L-Glutamate + NADH + H+ (R00707, EC 1.2.1.88). Catalysed by RHH-type transcriptional regulator, proline utilization regulon repressor / proline dehydrogenase / delta 1-pyrroline-5-carboxylate dehydrogenase: BruAb2_0509.
  2-Oxoglutarate <=> L-Glutamate. L-Glutamate + NAD+ + H2O <=> 2-Oxoglutarate + Ammonia + NADH + H+ (R00243, EC 1.4.1.2). Catalysed by glutamate dehydrogenase: BruAb1_1798.
  Glyoxylate <=> Glycolate. Glycolate + NADP+ <=> Glyoxylate + NADPH + H+ (R00465, EC 1.1.1.79). Catalysed by glyoxylate/hydroxypyruvate reductase: BruAb1_0005.
  (4R)-4-Hydroxy-2-oxoglutarate <=> L-erythro-4-Hydroxyglutamate. L-erythro-4-Hydroxyglutamate + 2-Oxoglutarate <=> (4R)-4-Hydroxy-2-oxoglutarate + L-Glutamate (R05052, EC 2.6.1.1). Catalysed by aspartate aminotransferase: aspC.
  L-erythro-4-Hydroxyglutamate <=> L-1-Pyrroline-3-hydroxy-5-carboxylate. L-1-Pyrroline-3-hydroxy-5-carboxylate + NAD+ + 2 H2O <=> L-erythro-4-Hydroxyglutamate + NADH + H+ (R04444, EC 1.2.1.88). Catalysed by RHH-type transcriptional regulator, proline utilization regulon repressor / proline dehydrogenase / delta 1-pyrroline-5-carboxylate dehydrogenase: BruAb2_0509.
  L-erythro-4-Hydroxyglutamate <=> L-1-Pyrroline-3-hydroxy-5-carboxylate. L-1-Pyrroline-3-hydroxy-5-carboxylate + NADP+ + 2 H2O <=> L-erythro-4-Hydroxyglutamate + NADPH + H+ (R04445, EC 1.2.1.88). Catalysed by RHH-type transcriptional regulator, proline utilization regulon repressor / proline dehydrogenase / delta 1-pyrroline-5-carboxylate dehydrogenase: BruAb2_0509.
  L-erythro-4-Hydroxyglutamate <=> L-4-Hydroxyglutamate semialdehyde. L-erythro-4-Hydroxyglutamate + NADH + H+ <=> L-4-Hydroxyglutamate semialdehyde + NAD+ + H2O (R05051, EC 1.2.1.88). Catalysed by RHH-type transcriptional regulator, proline utilization regulon repressor / proline dehydrogenase / delta 1-pyrroline-5-carboxylate dehydrogenase: BruAb2_0509.
  (4R)-4-Hydroxy-2-oxoglutarate <=> L-erythro-4-Hydroxyglutamate. D-Aspartate + (4R)-4-Hydroxy-2-oxoglutarate <=> Oxaloacetate + L-erythro-4-Hydroxyglutamate (R05053, EC 2.6.1.21). Catalysed by D-alanine transaminase: BruAb2_0299.
  Glyoxylate <=> Glycolate. Glycolate + Acceptor <=> Glyoxylate + Reduced acceptor (R00476, EC 1.1.99.14). Catalysed by glycolate dehydrogenase FAD-linked subunit: glcD; glycolate dehydrogenase FAD-binding subunit: glcE; glycolate dehydrogenase iron-sulfur subunit: glcF.
  Pyridoxine <=> Pyridoxine phosphate. ATP + Pyridoxine <=> ADP + Pyridoxine phosphate (R01909, EC 2.7.1.35). Catalysed by pyridoxine kinase: BruAb1_1809.
  Glycine <=> L-Threonine. L-Threonine <=> Glycine + Acetaldehyde (R00751, EC 4.1.2.48). Catalysed by threonine aldolase: BruAb2_0052.
  Pyruvate <=> (S)-Lactate. (S)-Lactate + 2 Ferricytochrome c <=> Pyruvate + 2 Ferrocytochrome c + 2 H+ (R00196, EC 1.1.2.3). Catalysed by L-lactate dehydrogenase (cytochrome): lldD (BruAb2_0313).
  Acetate <=> Acetyl adenylate. ATP + Acetate <=> Diphosphate + Acetyl adenylate (R00316, EC 6.2.1.1). Catalysed by acetyl-CoA synthetase: BruAb1_1791.
  Acetyl adenylate <=> Acetyl-CoA. Acetyl adenylate + CoA <=> AMP + Acetyl-CoA (R00236, EC 6.2.1.1). Catalysed by acetyl-CoA synthetase: BruAb1_1791.
  Acetaldehyde <=> Acetate. Acetaldehyde + NAD+ + H2O <=> Acetate + NADH + H+ (R00710, EC 1.2.1.3). Catalysed by aldehyde dehydrogenase (NAD+): BruAb2_0555, BruAb2_0954.
  alpha-D-Ribose 1-methylphosphonate 5-triphosphate <=> alpha-D-Ribose 1-methylphosphonate 5-phosphate. alpha-D-Ribose 1-methylphosphonate 5-triphosphate + H2O <=> alpha-D-Ribose 1-methylphosphonate 5-phosphate + Diphosphate (R10186, EC 3.6.1.63). Catalysed by alpha-D-ribose 1-methylphosphonate 5-triphosphate diphosphatase: phnM (BruAb1_0872).
  alpha-D-Ribose 1,2-cyclic phosphate 5-phosphate <=> D-Ribose 1,5-bisphosphate. alpha-D-Ribose 1,2-cyclic phosphate 5-phosphate + H2O <=> D-Ribose 1,5-bisphosphate (R10205, EC 3.1.4.55). Catalysed by phosphoribosyl 1,2-cyclic phosphate phosphodiesterase: BruAb1_1003.
  D-Ribose 1,5-bisphosphate <=> 5-Phospho-alpha-D-ribose 1-diphosphate. D-Ribose 1,5-bisphosphate + ATP <=> 5-Phospho-alpha-D-ribose 1-diphosphate + ADP (R06836, EC 2.7.4.23). Catalysed by ribose 1,5-bisphosphokinase: BruAb1_1105.
  Pyruvate <=> (R)-Lactate. (R)-Lactate + 2 Ferricytochrome c <=> Pyruvate + 2 Ferrocytochrome c + 2 H+ (R00197, EC 1.1.2.4). Catalysed by D-lactate dehydrogenase (cytochrome): BruAb1_1405.
  Pyruvate <=> Acetyl-CoA. Pyruvate + CoA + NAD+ <=> Acetyl-CoA + CO2 + NADH + H+ (R00209, EC 1.2.1.104). Catalysed by pyruvate dehydrogenase E1 component subunit alpha: pdhA (BruAb1_1135); pyruvate dehydrogenase E1 component subunit beta: pdhB (BruAb1_1134); dihydrolipoyl dehydrogenase: lpdA-1, lpdA-2, lpdA-3; pyruvate dehydrogenase E2 component (dihydrolipoyllysine-residue acetyltransferase): aceF (BruAb1_1133), BruAb2_0033.
  Pyruvate <=> L-Cysteine. L-Cysteine + H2O <=> Hydrogen sulfide + Pyruvate + Ammonia (R00782, EC 4.4.1.13). Catalysed by cysteine-S-conjugate beta-lyase: metC.
  L-Cystine <=> Thiocysteine. L-Cystine + H2O <=> Pyruvate + Ammonia + Thiocysteine (R02408, EC 4.4.1.13). Catalysed by cysteine-S-conjugate beta-lyase: metC.
  L-Cysteate <=> 3-Sulfopyruvate. L-Cysteate + 2-Oxoglutarate <=> 3-Sulfopyruvate + L-Glutamate (R02433, EC 2.6.1.1). Catalysed by aspartate aminotransferase: aspC.
  Pyruvate <=> D-Alanine. D-Alanine + 2-Oxoglutarate <=> Pyruvate + D-Glutamate (R01148, EC 2.6.1.21). Catalysed by D-alanine transaminase: BruAb2_0299.
  D-Alanine <=> D-Alanyl-D-alanine. ATP + 2 D-Alanine <=> ADP + Orthophosphate + D-Alanyl-D-alanine (R01150, EC 6.3.2.4). Catalysed by D-alanine-D-alanine ligase: ddlA (BruAb1_1273), ddlB (BruAb1_1423).
  Pyruvate <=> D-Alanine. D-Amino acid + Pyruvate <=> 2-Oxo acid + D-Alanine (R01344, EC 2.6.1.21). Catalysed by D-alanine transaminase: BruAb2_0299.
  Pyruvate <=> Mercaptopyruvate. Mercaptopyruvate + Thioredoxin <=> Hydrogen sulfide + Pyruvate + Thioredoxin disulfide (R03105, EC 2.8.1.2). Catalysed by thiosulfate/3-mercaptopyruvate sulfurtransferase: BruAb1_1060.
  3-Sulfinylpyruvate <=> 3-Sulfino-L-alanine. 3-Sulfino-L-alanine + 2-Oxoglutarate <=> 3-Sulfinylpyruvate + L-Glutamate (R02619, EC 2.6.1.1). Catalysed by aspartate aminotransferase: aspC.
  L-Cysteine + [Enzyme]-cysteine <=> [Enzyme]-S-sulfanylcysteine. [Enzyme]-cysteine + L-Cysteine <=> [Enzyme]-S-sulfanylcysteine + L-Alanine (R07460, EC 2.8.1.7). Catalysed by cysteine desulfurase: BruAb1_0939.
  Mercaptopyruvate <=> L-Cysteine. L-Cysteine + 2-Oxoglutarate <=> Mercaptopyruvate + Glutamate (R00896, EC 2.6.1.1). Catalysed by aspartate aminotransferase: aspC.
  Phosphoenolpyruvate <=> Pyruvate. Nucleoside triphosphate + Pyruvate <=> NDP + Phosphoenolpyruvate (R02320, EC 2.7.1.40). Catalysed by pyruvate kinase: pyk.
  Glyoxylate <=> Glycolate. Glycolate + NAD+ <=> Glyoxylate + NADH + H+ (R00717, EC 1.1.1.26). Catalysed by glyoxylate reductase: BruAb1_2150.

Name of this pathway: Metabolic pathways - Brucella abortus bv. 1 9-941
KEGG pathway bmb01100
